Vitamins and Cofactor Biosynthesis in an organism or community that the file does not name
Subsystem of ModelinRefCondition_anth_c (bgoli/cbmpy-dev), a genome-scale metabolic model of an organism or community that the file does not name. It holds 4 reactions.
The model file names no subsystems; reactions are grouped by the subsystem or pathway that their identifiers have in BiGG, VMH, KEGG or MetaCyc, so a group may be only a fragment of its pathway.

1. cob(II)yrinic acid a,c-diamide reductase
   NADH + 2 Cob(II)yrinate a,c diamide → H+ + NAD+ + 2 Cob(I)yrinate a,c diamide  (cytosol)

2. phosphopantothenate-cysteine ligase, EC 6.3.2.5
   CTP + L-Cysteine + D-4'-Phosphopantothenate → H+ + Phosphate + CDP + N-((R)-4-Phosphopantothenoyl)-L-cysteine  (cytosol)

3. adenosylcobinamide-phosphate synthase, EC 6.3.1.10
   ATP + Adenosyl cobyrinate hexaamide, Adenosylcobyric acid + D-1-Aminopropan-2-ol O-phosphate → ADP + H+ + Adenosyl cobinamide phosphate + Phosphate  (cytosol)

4. adenosylcobinamide-phosphate synthase, EC 6.3.1.10
   ATP + Adenosyl cobyrinate hexaamide, Adenosylcobyric acid + 1-Aminopropan-2-ol → ADP + H+ + Phosphate + Adenosyl cobinamide  (cytosol)